Faecimonas_gallistercoris_corn_gapFilled_adapted (ParkinsonLab/Chicken_microbiome): even iso-branched-chain fatty acid biosynthesis
Organism: an organism or community that the file does not name
38 reactions and 2 genes.

1. Butyryl-[acyl-carrier protein]:malonyl-CoA C-acyltransferase(decarboxylating, oxoacyl- and enoyl-reducing), EC 2.3.1.85, 2.3.1.86
   H+ + NADH + But-2-enoyl-[acyl-carrier protein] => NAD + Butyryl-ACP  (cytosol)
   Genes: k141_313_29359_27683

2. butyryl-[acyl-carrier protein]:malonyl-[acyl-carrier-protein] C-acyltransferase (decarboxylating), EC 2.3.1.85, 2.3.1.86
   H+ + Butyryl-ACP + Malonyl-acyl-carrierprotein- => CO2 + 3-Oxohexanoyl-[acp] + ACP  (cytosol)
   Genes: k141_313_29359_27683

3. (3R)-3-Hydroxyhexanoyl-[acyl-carrier-protein]:NADP+ oxidoreductase, EC 2.3.1.85, 2.3.1.86
   NADP + D-3-Hydroxyhexanoyl-[acp] <=> H+ + NADPH + 3-Oxohexanoyl-[acp]  (cytosol)
   Genes: k141_313_29359_27683

4. Dodecanoyl-[acyl-carrier protein]:malonyl-CoA C-acyltransferase(decarboxylating, oxoacyl- and enoyl-reducing), EC 2.3.1.85, 2.3.1.86
   H+ + NADH + (2E)-Dodecenoyl-[acp] => NAD + Dodecanoyl-ACP  (cytosol)
   Genes: k141_313_29359_27683

5. dodecanoyl-[acyl-carrier-protein]:malonyl-[acyl-carrier-protein] C-acyltransferase (decarboxylating), EC 2.3.1.85, 2.3.1.86
   H+ + Dodecanoyl-ACP + Malonyl-acyl-carrierprotein- => CO2 + 3-oxotetradecanoyl-acp + ACP  (cytosol)
   Genes: k141_313_29359_27683

6. (3R)-3-Hydroxytetradecanoyl-[acyl-carrier-protein]:NADP+ oxidoreductase, EC 2.3.1.85, 2.3.1.86
   NADP + HMA <=> H+ + NADPH + 3-oxotetradecanoyl-acp  (cytosol)
   Genes: k141_313_29359_27683

7. Dodecanoyl-[acyl-carrier-protein] hydrolase, EC 3.1.2.21
   H2O + Dodecanoyl-ACP => H+ + ACP + ddca  (cytosol)
   Genes: k141_314_5188_3455

8. (3R)-3-Hydroxybutanoyl-[acyl-carrier-protein] hydro-lyase, EC 2.3.1.85, 2.3.1.86
   D-3-Hydroxyhexanoyl-[acp] <=> H2O + (2E)-Hexenoyl-[acp]  (cytosol)
   Genes: k141_313_29359_27683

9. Hexanoyl-[acyl-carrier protein]:malonyl-CoA C-acyltransferase(decarboxylating, oxoacyl- and enoyl-reducing), EC 2.3.1.85, 2.3.1.86
   H+ + NADH + (2E)-Hexenoyl-[acp] => NAD + Hexanoyl-ACP  (cytosol)
   Genes: k141_313_29359_27683

10. hexanoyl-[acyl-carrier protein]:malonyl-[acyl-carrier-protein] C-acyltransferase (decarboxylating), EC 2.3.1.85, 2.3.1.86
   H+ + Hexanoyl-ACP + Malonyl-acyl-carrierprotein- => CO2 + 3-oxooctanoyl-acp + ACP  (cytosol)
   Genes: k141_313_29359_27683

11. (3R)-3-Hydroxyoctanoyl-[acyl-carrier-protein]:NADP+ oxidoreductase, EC 2.3.1.85, 2.3.1.86
   NADP + (R)-3-Hydroxyoctanoyl-[acyl-carrier protein] <=> H+ + NADPH + 3-oxooctanoyl-acp  (cytosol)
   Genes: k141_313_29359_27683

12. Hexanoyl-[acyl-carrier protein]:oxoacyl- and enoyl-reducing and thioester-hydrolysing), EC 2.3.1.86, 2.3.1.85
   H+ + NADPH + (2E)-Hexenoyl-[acp] => NADP + Hexanoyl-ACP  (cytosol)
   Genes: k141_313_29359_27683

13. (3R)-3-Hydroxypalmitoyl-[acyl-carrier-protein] hydro-lyase, EC 2.3.1.85, 2.3.1.86
   R-3-hydroxypalmitoyl-acyl-carrierprotein- <=> H2O + (2E)-Hexadecenoyl-[acp]  (cytosol)
   Genes: k141_313_29359_27683

14. Hexadecanoyl-[acyl-carrier protein]:malonyl-CoA C-acyltransferase(decarboxylating, oxoacyl- and enoyl-reducing), EC 2.3.1.85, 2.3.1.86
   H+ + NADH + (2E)-Hexadecenoyl-[acp] => NAD + hexadecanoyl-acp  (cytosol)
   Genes: k141_313_29359_27683

15. Hexadecanoyl-[acyl-carrier protein:malonyl-CoA C-acyltransferase(decarboxylating, oxoacyl- and enoyl-reducing and thioester-hydrolysing), EC 2.3.1.86, 2.3.1.85
   H+ + NADPH + (2E)-Hexadecenoyl-[acp] => NADP + hexadecanoyl-acp  (cytosol)
   Genes: k141_313_29359_27683

16. (3R)-3-Hydroxybutanoyl-[acyl-carrier-protein] hydro-lyase, EC 2.3.1.85, 2.3.1.86
   (R)-3-Hydroxyoctanoyl-[acyl-carrier protein] => H2O + (2E)-Octenoyl-[acp]  (cytosol)
   Genes: k141_313_29359_27683

17. Octanoyl-[acyl-carrier protein]:malonyl-CoA C-acyltransferase(decarboxylating, oxoacyl- and enoyl-reducing), EC 2.3.1.85, 2.3.1.86
   H+ + NADH + (2E)-Octenoyl-[acp] => NAD + Octanoyl-ACP  (cytosol)
   Genes: k141_313_29359_27683

18. Octanoyl-[acyl-carrier protein]:malonyl-[acyl-carrier-protein] C-acyltransferase (decarboxylating), EC 2.3.1.85, 2.3.1.86
   H+ + Octanoyl-ACP + Malonyl-acyl-carrierprotein- => CO2 + 3-oxodecanoyl-acp + ACP  (cytosol)
   Genes: k141_313_29359_27683

19. (3R)-3-Hydroxydecanoyl-[acyl-carrier-protein]:NADP+ oxidoreductase, EC 2.3.1.85, 2.3.1.86
   H+ + NADPH + 3-oxodecanoyl-acp => NADP + (R)-3-Hydroxydecanoyl-[acyl-carrier protein]  (cytosol)
   Genes: k141_313_29359_27683

20. (3R)-3-Hydroxybutanoyl-[acyl-carrier-protein] hydro-lyase, EC 2.3.1.85, 2.3.1.86
   (R)-3-Hydroxydecanoyl-[acyl-carrier protein] <=> H2O + (2E)-Decenoyl-[acp]  (cytosol)
   Genes: k141_313_29359_27683

21. Decanoyl-[acyl-carrier protein]:malonyl-CoA C-acyltransferase(decarboxylating, oxoacyl- and enoyl-reducing), EC 2.3.1.85, 2.3.1.86
   H+ + NADH + (2E)-Decenoyl-[acp] => NAD + Decanoyl-ACP  (cytosol)
   Genes: k141_313_29359_27683

22. Decanoyl-[acyl-carrier protein]:malonyl-[acyl-carrier-protein] C-acyltransferase (decarboxylating), EC 2.3.1.85, 2.3.1.86
   H+ + Decanoyl-ACP + Malonyl-acyl-carrierprotein- => CO2 + 3-oxododecanoyl-acp + ACP  (cytosol)
   Genes: k141_313_29359_27683

23. (3R)-3-Hydroxydodecanoyl-[acyl-carrier-protein]:NADP+ oxidoreductase, EC 2.3.1.85, 2.3.1.86
   NADP + D-3-Hydroxydodecanoyl-[acp] <=> H+ + NADPH + 3-oxododecanoyl-acp  (cytosol)
   Genes: k141_313_29359_27683

24. fatty-acyl-ACP hydrolase, EC 3.1.2.14
   H2O + Decanoyl-ACP => H+ + ACP + Decanoate  (cytosol)

25. Decanoyl-[acyl-carrier protein]:malonyl-CoA C-acyltransferase(decarboxylating, oxoacyl- and enoyl-reducing and thioester-hydrolysing), EC 2.3.1.86, 2.3.1.85
   H+ + NADPH + (2E)-Decenoyl-[acp] => NADP + Decanoyl-ACP  (cytosol)
   Genes: k141_313_29359_27683

26. fatty-acyl-ACP hydrolase, EC 3.1.2.14
   H2O + Octanoyl-ACP => H+ + ACP + octanoate  (cytosol)

27. Octanoyl-[acyl-carrier protein]:malonyl-CoA C-acyltransferase(decarboxylating, oxoacyl- and enoyl-reducing and thioester-hydrolysing), EC 2.3.1.86, 2.3.1.85
   H+ + NADPH + (2E)-Octenoyl-[acp] => NADP + Octanoyl-ACP  (cytosol)
   Genes: k141_313_29359_27683

28. (3R)-3-Hydroxypalmitoyl-[acyl-carrier-protein] hydro-lyase, EC 2.3.1.85, 2.3.1.86
   HMA <=> H2O + (2E)-Tetradecenoyl-[acp]  (cytosol)
   Genes: k141_313_29359_27683

29. Tetradecanoyl-[acyl-carrier protein]:malonyl-CoA C-acyltransferase(decarboxylating, oxoacyl- and enoyl-reducing), EC 2.3.1.85, 2.3.1.86
   H+ + NADH + (2E)-Tetradecenoyl-[acp] => NAD + Myristoyl-ACP  (cytosol)
   Genes: k141_313_29359_27683

30. Tetradecanoyl-[acyl-carrier protein]:malonyl-[acyl-carrier-protein] C-acyltransferase (decarboxylating), EC 2.3.1.85, 2.3.1.86
   H+ + Myristoyl-ACP + Malonyl-acyl-carrierprotein- => CO2 + 3-oxohexadecanoyl-acp + ACP  (cytosol)
   Genes: k141_313_29359_27683

31. (3R)-3-Hydroxypalmitoyl-[acyl-carrier-protein]:NADP+ oxidoreductase, EC 2.3.1.85, 2.3.1.86
   NADP + R-3-hydroxypalmitoyl-acyl-carrierprotein- <=> H+ + NADPH + 3-oxohexadecanoyl-acp  (cytosol)
   Genes: k141_313_29359_27683

32. fatty-acyl-ACP hydrolase, EC 3.1.2.14
   H2O + Myristoyl-ACP => H+ + ACP + Myristic acid  (cytosol)

33. Tetradecanoyl-[acyl-carrier protein]:malonyl-CoA C-acyltransferase(decarboxylating, oxoacyl- and enoyl-reducing and thioester-hydrolysing), EC 2.3.1.86, 2.3.1.85
   H+ + NADPH + (2E)-Tetradecenoyl-[acp] => NADP + Myristoyl-ACP  (cytosol)
   Genes: k141_313_29359_27683

34. (3R)-3-Hydroxybutanoyl-[acyl-carrier protein]:NADP+ oxidoreductase, EC 2.3.1.85, 2.3.1.86
   NADP + (R)-3-Hydroxybutanoyl-[acyl-carrier protein] <=> H+ + NADPH + Acetoacetyl-ACP  (cytosol)
   Genes: k141_313_29359_27683

35. Acyl-[acyl-carrier-protein]:malonyl-[acyl-carrier-protein] C-acyltransferase (decarboxylating), EC 2.3.1.85, 2.3.1.86
   H+ + Malonyl-acyl-carrierprotein- + Acetyl-ACP => CO2 + Acetoacetyl-ACP + ACP  (cytosol)
   Genes: k141_313_29359_27683

36. Dodecanoyl-[acyl-carrier protein]: malonyl-CoA C-acyltransferase(decarboxylating, oxoacyl- and enoyl-reducing and thioester-hydrolysing), EC 2.3.1.86, 2.3.1.85
   H+ + NADPH + (2E)-Dodecenoyl-[acp] => NADP + Dodecanoyl-ACP  (cytosol)
   Genes: k141_313_29359_27683

37. fatty-acyl-ACP hydrolase, EC 3.1.2.14
   H2O + Octadecanoyl-ACP => H+ + ACP + ocdca  (cytosol)

38. RXN-9548, EC 3.1.2.14
   H2O + Stearoyl-[acyl-carrier protein] => H+ + ACP + ocdca  (cytosol)